One subsystem of KBase model GCF_000164695.2, a genome-scale metabolic model of Rothia dentocariosa ATCC 17931: 58 reactions and 44 genes.
The model file names no subsystems; reactions are grouped by the subsystem or pathway that their identifiers have in BiGG, VMH, KEGG or MetaCyc, so a group may be only a fragment of its pathway.

- H2O [cytosol] + ATP [cytosol] + L-methionine R-oxide [extracellular space] => ADP [cytosol] + Phosphate [cytosol] + H+ [cytosol] + L-methionine R-oxide [cytosol]. L-methionine R-oxide transport via ABC system, encoded by HMPREF0733_RS02830 and HMPREF0733_RS02820.
- H2O [cytosol] + ATP [cytosol] + Pb [cytosol] => ADP [cytosol] + Phosphate [cytosol] + H+ [cytosol] + Pb [extracellular space]. Lead (Pb+2) ABC transporter, encoded by HMPREF0733_RS03615 and HMPREF0733_RS01130.
- Glycine [extracellular space] + H+ [extracellular space] <=> Glycine [cytosol] + H+ [cytosol]. glycine transport in/out via proton symport (EC 2.A.3.1.-), encoded by HMPREF0733_RS06315 and HMPREF0733_RS06320.
- H+ [extracellular space] + ARSENOBETAINE [extracellular space] <=> H+ [cytosol] + ARSENOBETAINE [cytosol]. arsenobetaine transport in via proton symport, encoded by HMPREF0733_RS08960.
- H2O [cytosol] + ATP [cytosol] + L-alanylglycine [extracellular space] => ADP [cytosol] + Phosphate [cytosol] + H+ [cytosol] + L-alanylglycine [cytosol]. oligopeptide-transporting ATPase (EC 3.6.3.23, 3.A.1.5.-), encoded by HMPREF0733_RS05630 or HMPREF0733_RS05635 or HMPREF0733_RS05640.
- H2O [cytosol] + ATP [cytosol] + ala-L-Thr-L [extracellular space] => ADP [cytosol] + Phosphate [cytosol] + H+ [cytosol] + ala-L-Thr-L [cytosol]. Dipeptide transport via ABC system (ala-thr) (EC 3.A.1.5.-), encoded by HMPREF0733_RS05630 or HMPREF0733_RS05635 or HMPREF0733_RS05640.
- PPi [cytosol] + H+ [cytosol] => PPi [extracellular space] + H+ [extracellular space]. phosphate ABC transporter permease protein, encoded by HMPREF0733_RS03275 and HMPREF0733_RS04240.
- H2O [cytosol] + ATP [cytosol] + ala-L-glu-L [extracellular space] => ADP [cytosol] + Phosphate [cytosol] + H+ [cytosol] + ala-L-glu-L [cytosol]. Dipeptide transport via ABC system (ala-glu) (EC 3.A.1.5.-), encoded by HMPREF0733_RS05630 or HMPREF0733_RS05635 or HMPREF0733_RS05640.
- Phosphoenolpyruvate [cytosol] + Salicin [extracellular space] <=> Pyruvate [cytosol] + Salicin-6P [cytosol]. salicin transport via PEP:Pyr PTS, encoded by ptsP.
- H2O [cytosol] + ATP [cytosol] + Cys-Gly [extracellular space] => ADP [cytosol] + Phosphate [cytosol] + H+ [cytosol] + Cys-Gly [cytosol]. oligopeptide-transporting ATPase (EC 3.6.3.23, 3.A.1.5.-), encoded by HMPREF0733_RS05630 or HMPREF0733_RS05635 or HMPREF0733_RS05640.
- H2O [cytosol] + ATP [cytosol] + hexanesulfonate [extracellular space] => ADP [cytosol] + Phosphate [cytosol] + H+ [cytosol] + hexanesulfonate [cytosol]. hexanesulfonate transport via ABC system, encoded by HMPREF0733_RS05430 and HMPREF0733_RS05440 and HMPREF0733_RS05435.
- H2O [cytosol] + ATP [cytosol] + Gly-Met [extracellular space] => ADP [cytosol] + Phosphate [cytosol] + H+ [cytosol] + Gly-Met [cytosol]. oligopeptide-transporting ATPase (EC 3.6.3.23, 3.A.1.5.-), encoded by HMPREF0733_RS05630 or HMPREF0733_RS05635 or HMPREF0733_RS05640.
- 0.5 O2 [cytosol] + 2.5 H+ [cytosol] + Ubiquinol-8 [cytosol] => H2O [cytosol] + 2.5 H+ [extracellular space] + Ubiquinone-8 [cytosol]. cytochrome oxidase bo3 (ubiquinol-8: 2.5 protons), encoded by (HMPREF0733_RS08335 and cydB) or sdhC or (qcrA and qcrB) or (cydC and HMPREF0733_RS07130 and HMPREF0733_RS05175).
- H2O [cytosol] + ATP [cytosol] + ala-L-asp-L [extracellular space] => ADP [cytosol] + Phosphate [cytosol] + H+ [cytosol] + ala-L-asp-L [cytosol]. oligopeptide-transporting ATPase (EC 3.6.3.23, 3.A.1.5.-), encoded by HMPREF0733_RS05630 or HMPREF0733_RS05635 or HMPREF0733_RS05640.
- H2O [cytosol] + ATP [cytosol] + Gly-Phe [extracellular space] => ADP [cytosol] + Phosphate [cytosol] + H+ [cytosol] + Gly-Phe [cytosol]. Gly-Phe ABC transporters (EC 3.A.1.5.-), encoded by HMPREF0733_RS05630 or HMPREF0733_RS05635 or HMPREF0733_RS05640.
- H+ [extracellular space] + D-Serine [extracellular space] <=> H+ [cytosol] + D-Serine [cytosol]. D-serine transport via proton symport (EC 2.A.3.1.-), encoded by HMPREF0733_RS06315 and HMPREF0733_RS06320.
- L-Serine [extracellular space] + H+ [extracellular space] <=> L-Serine [cytosol] + H+ [cytosol]. SERt2 (EC 2.A.42.-.-), encoded by HMPREF0733_RS06315 and HMPREF0733_RS06320.
- H2O [cytosol] + ATP [cytosol] + Gly-Cys [extracellular space] => ADP [cytosol] + Phosphate [cytosol] + H+ [cytosol] + Gly-Cys [cytosol]. Gly-Cys ABC transporters (EC 3.A.1.5.-), encoded by HMPREF0733_RS05630 or HMPREF0733_RS05635 or HMPREF0733_RS05640.
- H2O [cytosol] + ATP [cytosol] + Gly-Gln [extracellular space] => ADP [cytosol] + Phosphate [cytosol] + H+ [cytosol] + Gly-Gln [cytosol]. oligopeptide-transporting ATPase (EC 3.6.3.23, 3.A.1.5.-), encoded by HMPREF0733_RS05630 or HMPREF0733_RS05635 or HMPREF0733_RS05640.
- H2O [cytosol] + ATP [cytosol] + 2 Citrate [extracellular space] + fe3 [extracellular space] => ADP [cytosol] + Phosphate [cytosol] + H+ [cytosol] + 2 Citrate [cytosol] + fe3 [cytosol]. iron (III) dicitrate transport via ABC system, encoded by HMPREF0733_RS10420.
- H+ [extracellular space] + D-Alanine [extracellular space] <=> H+ [cytosol] + D-Alanine [cytosol]. D-alanine transport via proton symport (EC 2.A.3.1.-), encoded by (HMPREF0733_RS06315 and HMPREF0733_RS06320) or (HMPREF0733_RS06315 and HMPREF0733_RS06320).
- L-Malate [extracellular space] + Na+ [extracellular space] <=> L-Malate [cytosol] + Na+ [cytosol]. Na+/malate symporter, encoded by HMPREF0733_RS09780.
- H+ [extracellular space] + L-Malate [extracellular space] <=> H+ [cytosol] + L-Malate [cytosol]. Maltose permease MAL31 (EC 2.A.56.-.-), encoded by HMPREF0733_RS09780.
- Phosphate [extracellular space] + H+ [extracellular space] <=> Phosphate [cytosol] + H+ [cytosol]. Inorganic phosphate transporter (EC 2.A.20.-.-), encoded by HMPREF0733_RS03275 and HMPREF0733_RS04240.
- H2O [cytosol] + ATP [cytosol] + Gly-Tyr [extracellular space] => ADP [cytosol] + Phosphate [cytosol] + H+ [cytosol] + Gly-Tyr [cytosol]. Gly-Try ABC transporters (EC 3.A.1.5.-), encoded by HMPREF0733_RS05630 or HMPREF0733_RS05635 or HMPREF0733_RS05640.
- H+ [cytosol] + Na+ [extracellular space] <=> H+ [extracellular space] + Na+ [cytosol]. Proton sodium antiport, encoded by nhaA or (HMPREF0733_RS02325 and HMPREF0733_RS04160 and HMPREF0733_RS05195) or (HMPREF0733_RS02325 and HMPREF0733_RS05195 and HMPREF0733_RS04160).
- H+ [extracellular space] + BET [extracellular space] <=> H+ [cytosol] + BET [cytosol]. Glycine betaine transport via proton symport, reversible (EC 2.A.1.6.-), encoded by HMPREF0733_RS08960.
- Co2+ [cytosol] <=> Co2+ [extracellular space]. cobalt transport in/out via permease (no H+), encoded by HMPREF0733_RS05295.
- H2O [cytosol] + ATP [cytosol] + L-Methionine S-oxide [extracellular space] => ADP [cytosol] + Phosphate [cytosol] + H+ [cytosol] + L-Methionine S-oxide [cytosol]. L-methionine S-oxide transport via ABC system, encoded by HMPREF0733_RS02830 and HMPREF0733_RS02820.
- Cl- [cytosol] <=> Cl- [extracellular space]. chlorideion transport out via diffusion, encoded by HMPREF0733_RS02095.
- 2-Oxoglutarate [extracellular space] + H+ [extracellular space] <=> 2-Oxoglutarate [cytosol] + H+ [cytosol]. Transport of a-ketoglutarate, extracellular (EC 2.A.1.6.-), encoded by HMPREF0733_RS09780.
- H2O [cytosol] + ATP [cytosol] + Ala-Leu [extracellular space] => ADP [cytosol] + Phosphate [cytosol] + H+ [cytosol] + Ala-Leu [cytosol]. oligopeptide-transporting ATPase (EC 3.6.3.23, 3.A.1.5.-), encoded by HMPREF0733_RS05630 or HMPREF0733_RS05635 or HMPREF0733_RS05640.
- H2O [cytosol] + ATP [cytosol] + L-Cysteate [extracellular space] => ADP [cytosol] + Phosphate [cytosol] + H+ [cytosol] + L-Cysteate [cytosol]. cysteate transport via ABC system, encoded by HMPREF0733_RS05430 and HMPREF0733_RS05440 and HMPREF0733_RS05435.
- H2O [cytosol] + ATP [cytosol] + gly-asp-L [extracellular space] => ADP [cytosol] + Phosphate [cytosol] + H+ [cytosol] + gly-asp-L [cytosol]. oligopeptide-transporting ATPase (EC 3.6.3.23), encoded by HMPREF0733_RS05630 or HMPREF0733_RS05635 or HMPREF0733_RS05640.
- H2O [cytosol] + ATP [cytosol] + Fe(III)dicitrate [extracellular space] => ADP [cytosol] + Phosphate [cytosol] + H+ [cytosol] + Fe(III)dicitrate [cytosol]. Fe(III)dicitrate-ABC transport (EC 3.6.3.34, 7.2.2.r), encoded by HMPREF0733_RS10420.
- H+ [extracellular space] + Nitrate [extracellular space] <=> H+ [cytosol] + Nitrate [cytosol]. nitrate transport in via proton symport, encoded by HMPREF0733_RS01505.
- H2O [cytosol] + ATP [cytosol] + MOPS [extracellular space] => ADP [cytosol] + Phosphate [cytosol] + H+ [cytosol] + MOPS [cytosol]. MOPS transport via ABC system, encoded by HMPREF0733_RS05430 and HMPREF0733_RS05440 and HMPREF0733_RS05435.
- H+ [extracellular space] + HYXN [extracellular space] <=> H+ [cytosol] + HYXN [cytosol]. Hypoxanthine ion-coupled transport, encoded by HMPREF0733_RS05465 and HMPREF0733_RS05470.
- H2O [cytosol] + ATP [cytosol] + gly-pro-L [extracellular space] => ADP [cytosol] + Phosphate [cytosol] + H+ [cytosol] + gly-pro-L [cytosol]. Dipeptide transport via ABC system (gly-pro-L) (EC 3.A.1.5.-), encoded by HMPREF0733_RS05630 or HMPREF0733_RS05635 or HMPREF0733_RS05640.
- 0.5 O2 [cytosol] + 6 H+ [cytosol] + 2 Cytochrome c2+ [cytosol] <=> H2O [cytosol] + 4 H+ [extracellular space] + 2 Cytochrome c3+ [cytosol]. cytochrome-c oxidase (H+/e- = 2) (EC 1.9.3.1), encoded by ctaC and ctaD and ctaE.
- H2O [cytosol] + ATP [cytosol] + Gly-Leu [extracellular space] => ADP [cytosol] + Phosphate [cytosol] + H+ [cytosol] + Gly-Leu [cytosol]. Gly-Leu ABC transporters (EC 3.A.1.5.-), encoded by HMPREF0733_RS05630 or HMPREF0733_RS05635 or HMPREF0733_RS05640.
- H2O [cytosol] + ATP [cytosol] + BIOT [extracellular space] => ADP [cytosol] + Phosphate [cytosol] + H+ [cytosol] + BIOT [cytosol]. Biotin ABC transporter, encoded by HMPREF0733_RS09090.
- H2O [cytosol] + ATP [cytosol] + Mn2+ [extracellular space] => ADP [cytosol] + Phosphate [cytosol] + Mn2+ [cytosol] + H+ [cytosol]. ABC-type manganese permease complex (EC 3.6.3.35, 3.A.1.15.-, 7.2.2.c), encoded by HMPREF0733_RS04735 and HMPREF0733_RS03500 and HMPREF0733_RS03490 and HMPREF0733_RS03495.
- O2 [extracellular space] <=> O2 [cytosol]. O2 transport via diffusion, no gene assigned.
- H2O [cytosol] + ATP [cytosol] + gly-glu-L [extracellular space] => ADP [cytosol] + Phosphate [cytosol] + H+ [cytosol] + gly-glu-L [cytosol]. Dipeptide transport via ABC system (gly-glu), encoded by HMPREF0733_RS05630 or HMPREF0733_RS05635 or HMPREF0733_RS05640.
- H2O [cytosol] + ATP [cytosol] + Ala-Gln [extracellular space] => ADP [cytosol] + Phosphate [cytosol] + H+ [cytosol] + Ala-Gln [cytosol]. oligopeptide-transporting ATPase (EC 3.6.3.23, 3.A.1.5.-), encoded by HMPREF0733_RS05630 or HMPREF0733_RS05635 or HMPREF0733_RS05640.
- H2O [cytosol] + ATP [cytosol] + met-L-ala-L [extracellular space] => ADP [cytosol] + Phosphate [cytosol] + H+ [cytosol] + met-L-ala-L [cytosol]. Dipeptide transport via ABC system (met-ala) (EC 3.A.1.5.-), encoded by HMPREF0733_RS05630 or HMPREF0733_RS05635 or HMPREF0733_RS05640.
- H2O [cytosol] + ATP [cytosol] + gly-asn-L [extracellular space] => ADP [cytosol] + Phosphate [cytosol] + H+ [cytosol] + gly-asn-L [cytosol]. Dipeptide transport via ABC system (gly-asn) (EC 3.A.1.5.-), encoded by HMPREF0733_RS05630 or HMPREF0733_RS05635 or HMPREF0733_RS05640.
- H2O [cytosol] + ATP [cytosol] + Ala-His [extracellular space] => ADP [cytosol] + Phosphate [cytosol] + H+ [cytosol] + Ala-His [cytosol]. oligopeptide-transporting ATPase (EC 3.6.3.23, 3.A.1.5.-), encoded by HMPREF0733_RS05630 or HMPREF0733_RS05635 or HMPREF0733_RS05640.
- H+ [extracellular space] + L-Inositol [extracellular space] <=> H+ [cytosol] + L-Inositol [cytosol]. Myo-inositol transporter 1, encoded by HMPREF0733_RS05015.
- CO2 [extracellular space] <=> CO2 [cytosol]. CO2 transporter via diffusion, no gene assigned.
- NH3 [extracellular space] + K+ [cytosol] => NH3 [cytosol] + K+ [extracellular space]. ammonium transport out via K+ antiport, no gene assigned.
- 4-Hydroxy-benzylalcohol [cytosol] => 4-Hydroxy-benzylalcohol [extracellular space]. transport of 4-hydroxybenzyl alcohol [extraorganism-cytosol](passive), no gene assigned.
- Sulfate [extracellular space] + H+ [extracellular space] => Sulfate [cytosol] + H+ [cytosol]. sulfate transport in via proton symport (EC 2.A.53.-.-), no gene assigned.
- H2O [cytosol] + ATP [cytosol] + Cu2+ [extracellular space] => ADP [cytosol] + Phosphate [cytosol] + Cu2+ [cytosol] + H+ [cytosol]. Copper transport via ABC system, encoded by HMPREF0733_RS03615 and HMPREF0733_RS01130.
- H2O [cytosol] + ATP [cytosol] + Cu2+ [cytosol] => ADP [cytosol] + Phosphate [cytosol] + Cu2+ [extracellular space] + H+ [cytosol]. Copper-transporting ATPase (EC 3.6.3.-, 3.6.3.4, 3.A.3.-.-), encoded by HMPREF0733_RS03615 and HMPREF0733_RS01130.
- H2O [cytosol] + ATP [cytosol] + Mg [extracellular space] => ADP [cytosol] + Phosphate [cytosol] + H+ [cytosol] + Mg [cytosol]. Mg2+-importing ATPase (EC 3.6.3.2, 7.2.2.m), no gene assigned.
- Mg [cytosol] <=> Mg [extracellular space]. magnesium transport in/out via permease (no H+) (EC 1.A.35.-.-), encoded by HMPREF0733_RS05295.

Genes: HMPREF0733_RS02830, HMPREF0733_RS02820, HMPREF0733_RS03615, HMPREF0733_RS01130, HMPREF0733_RS06315, HMPREF0733_RS06320, HMPREF0733_RS08960, HMPREF0733_RS05630, HMPREF0733_RS05635, HMPREF0733_RS05640, HMPREF0733_RS03275, HMPREF0733_RS04240, ptsP, HMPREF0733_RS05430, HMPREF0733_RS05440, HMPREF0733_RS05435, HMPREF0733_RS08335, cydB, sdhC, qcrA, qcrB, cydC, HMPREF0733_RS07130, HMPREF0733_RS05175, HMPREF0733_RS10420, HMPREF0733_RS09780, nhaA, HMPREF0733_RS02325, HMPREF0733_RS04160, HMPREF0733_RS05195, HMPREF0733_RS05295, HMPREF0733_RS02095, HMPREF0733_RS01505, HMPREF0733_RS05465, HMPREF0733_RS05470, ctaC, ctaD, ctaE, HMPREF0733_RS09090, HMPREF0733_RS04735, HMPREF0733_RS03500, HMPREF0733_RS03490, HMPREF0733_RS03495, HMPREF0733_RS05015

Subsystem: Transport